Path2Models BMID000000141153: genome-scale metabolic model of Chlorobium limicola (strain DSM 245 / NBRC 103803)
Generated automatically from KEGG and MetaCyc with the SuBliMinaL Toolbox for the Path2Models project (PMID 24180668). The file also holds 1482 placeholder transport steps without genes, one for each metabolite, which are not listed.

The model has 1507 reactions, 2901 metabolites and 1129 genes. Metabolites by compartment: intracellular 1434, extracellular 1434, biomass 33.
The model assigns no subsystems; reactions are grouped by the KEGG pathway of their KEGG reaction, so a group may be only a fragment of its pathway. Arrows are two-way because the pipeline did not curate directions.

Subsystems (reactions, genes):
- Reactions with no subsystem: 578, 373
- Purine metabolism: 83, 79
- Pyrimidine metabolism: 71, 60
- Porphyrin and chlorophyll metabolism: 67, 93
- Fatty acid biosynthesis: 43, 14
- Pyruvate metabolism: 40, 58
- Glycolysis / Gluconeogenesis: 38, 47
- Arginine and proline metabolism: 36, 48
- Carotenoid biosynthesis: 30, 10
- Cysteine and methionine metabolism: 29, 34
- Phenylalanine, tyrosine and tryptophan biosynthesis: 29, 42
- Alanine, aspartate and glutamate metabolism: 27, 39
- Citrate cycle (TCA cycle): 26, 43
- Carbon fixation pathways in prokaryotes: 25, 58
- Aminoacyl-tRNA biosynthesis: 25, 44
- Glycine, serine and threonine metabolism: 24, 37
- Amino sugar and nucleotide sugar metabolism: 24, 30
- Valine, leucine and isoleucine biosynthesis: 24, 18
- Methane metabolism: 23, 42
- Folate biosynthesis: 23, 22
- Carbon fixation in photosynthetic organisms: 22, 38
- One carbon pool by folate: 22, 20
- Pantothenate and CoA biosynthesis: 20, 28
- Ubiquinone and other terpenoid-quinone biosynthesis: 18, 16
- Terpenoid backbone biosynthesis: 18, 22
- Nitrogen metabolism: 17, 30
- Lysine biosynthesis: 17, 22
- Lipopolysaccharide biosynthesis: 17, 25
- Nicotinate and nicotinamide metabolism: 17, 17
- Pentose phosphate pathway: 16, 31
- Glyoxylate and dicarboxylate metabolism: 16, 32
- Biotin metabolism: 16, 17
- Peptidoglycan biosynthesis: 14, 21
- Riboflavin metabolism: 14, 17
- Fructose and mannose metabolism: 13, 18
- Valine, leucine and isoleucine degradation: 13, 14
- Glycerophospholipid metabolism: 13, 23
- Vitamin B6 metabolism: 13, 10
- Starch and sucrose metabolism: 11, 12
- Histidine metabolism: 11, 18
- Propanoate metabolism: 10, 16
- Thiamine metabolism: 10, 12
- Galactose metabolism: 9, 7
- Butanoate metabolism: 9, 16
- Phenylalanine metabolism: 9, 11
- Tryptophan metabolism: 8, 7
- Sulfur metabolism: 7, 10
- Lysine degradation: 7, 5
- Inositol phosphate metabolism: 6, 7
- Tyrosine metabolism: 6, 4
- D-Glutamine and D-glutamate metabolism: 6, 20
- Selenocompound metabolism: 6, 6
- Streptomycin biosynthesis: 6, 11
- Glycerolipid metabolism: 6, 10
- Glutathione metabolism: 5, 8
- Ascorbate and aldarate metabolism: 5, 4
- Biosynthesis of unsaturated fatty acids: 5, 7
- C5-Branched dibasic acid metabolism: 5, 9
- Nitrotoluene degradation: 5, 5
- Taurine and hypotaurine metabolism: 4, 9
- beta-Alanine metabolism: 4, 5
- Polyketide sugar unit biosynthesis: 4, 9
- Chloroalkane and chloroalkene degradation: 4, 4
- Lipoic acid metabolism: 4, 2
- Benzoate degradation: 4, 4
- Pentose and glucuronate interconversions: 3, 5
- Cyanoamino acid metabolism: 3, 4
- Glucosinolate biosynthesis: 3, 2
- Butirosin and neomycin biosynthesis: 3, 4
- Phenylpropanoid biosynthesis: 3, 1
- Fatty acid degradation: 2, 5
- Novobiocin biosynthesis: 2, 4
- Isoquinoline alkaloid biosynthesis: 2, 2
- Tropane, piperidine and pyridine alkaloid biosynthesis: 2, 3
- Phosphonate and phosphinate metabolism: 2, 2
- D-Alanine metabolism: 2, 4
- Aminobenzoate degradation: 2, 3
- Steroid biosynthesis: 2, 1
- Sesquiterpenoid and triterpenoid biosynthesis: 2, 1
- Styrene degradation: 2, 2
- Dioxin degradation: 2, 2
- Biosynthesis of siderophore group nonribosomal peptides: 1, 2
- Benzoxazinoid biosynthesis: 1, 4
- Biosynthesis of vancomycin group antibiotics: 1, 2
- Tetracycline biosynthesis: 1, 4
- Aflatoxin biosynthesis: 1, 4
- Fatty acid elongation: 1, 2
- Zeatin biosynthesis: 1, 1
- N-Glycan biosynthesis: 1, 1
- Penicillin and cephalosporin biosynthesis: 1, 1
- Biosynthesis of ansamycins: 1, 2
- Limonene and pinene degradation: 1, 1
- Toluene degradation: 1, 1
- Biosynthesis of type II polyketide products: 1, 2
- Retinol metabolism: 1, 2
- Xylene degradation: 1, 2
- Ether lipid metabolism: 1, 1

Biomass reaction BIOMASS_REACTION: glycine + L-tyrosine zwitterion + L-aspartate(1-) + L-lysinium(1+) + L-threonine zwitterion + L-isoleucine zwitterion + L-leucine zwitterion + L-valine zwitterion + L-argininium(1+) + L-asparagine zwitterion + glutamate(1-) + L-glutamine zwitterion + L-proline + L-histidine zwitterion + L-alanine zwitterion + L-serine + L-cysteine zwitterion + L-methionine zwitterion + L-phenylalanine + L-tryptophan zwitterion + AMP + GMP(3-) + CMP + UMP(2-) + dAMP + dGMP(2-) + dCMP(2-) + dTMP + glycogen + ATP => ADP + phosphate + biomass